Reactions with no subsystem in Acinetobacter baumannii Naval 13
Subsystem of AGORA2 Acinetobacter baumannii Naval 13, a genome-scale metabolic model of Acinetobacter baumannii Naval 13, version 2.01. It holds 19 reactions and 7 genes.

- ADP [cytosol] + 4 H+ [periplasm] + phosphate [cytosol] => ATP [cytosol] + H2O [cytosol] + 3 H+ [cytosol]. ATP synthase (four protons for one ATP), periplasmatic, no gene assigned.
- 2 H+ [cytosol] + 0.5 O2 [cytosol] + Ubiquinol-8 [cytosol] => H2O [cytosol] + 2 H+ [periplasm] + Ubiquinone-8 [cytosol]. cytochrome oxidase bd (ubiquinol-8: 2 protons), periplasmatic, no gene assigned.
- Reduced FMN + Isethionic acid + O2 => FMN + glycolaldehyde + H2O + H+ + Sulfite in the cytosol. FMNH2-dependent monooxygenase (EC 1.14.14.5), encoded by ACINNAV13_RS12225.
- Reduced FMN + methanesulfonate + O2 => formaldehyde + FMN + H2O + H+ + Sulfite in the cytosol. FMNH2-dependent monooxygenase (methanesulfonate) (EC 1.14.14.34, 1.14.14.5, 1.14.14.), encoded by ACINNAV13_RS12225.
- ethanesulfonate + Reduced FMN + O2 => Acetaldehyde + FMN + H2O + H+ + Sulfite in the cytosol. FMNH2-dependent monooxygenase (ethanesulfonate), encoded by ACINNAV13_RS12225.
- butanesulfonate + Reduced FMN + O2 => Butanal + FMN + H2O + H+ + Sulfite in the cytosol. FMNH2-dependent monooxygenase (butanesulfonate) (EC 1.14.14.5), encoded by ACINNAV13_RS12225.
- Reduced FMN + hexanesulfonate + O2 => FMN + H2O + H+ + hexanal + Sulfite in the cytosol. FMN-dependent monooxygenase (hexanesulfonate), encoded by ACINNAV13_RS12225.
- Reduced FMN + O2 + sulfoacetate => FMN + glyoxylate + H2O + H+ + Sulfite in the cytosol. FMNH2-dependent monooxygenase (sulfoacetate), encoded by ACINNAV13_RS12225.
- Reduced ferredoxin + NADP+ <=> Oxidized ferredoxin + H+ + NADPH in the cytosol. ferredoxin oxidoreductase (EC 1.18.1.2), encoded by ACINNAV13_RS09830 or ACINNAV13_RS07650.
- Hydrogen [cytosol] + 2 H+ [cytosol] + Ubiquinone-8 [cytosol] => 2 H+ [periplasm] + Ubiquinol-8 [cytosol]. hydrogenase (ubiquinone-8: 2 protons), periplasmatic, no gene assigned.
- H+ + NADH + Ubiquinone-8 => NAD+ + Ubiquinol-8 in the cytosol. NADH dehydrogenase (ubiquinone-8 ) (EC 1.6.5.3), encoded by ACINNAV13_RS06750 or ACINNAV13_RS16045.
- 4.5 H+ [cytosol] + NADH [cytosol] + Ubiquinone-8 [cytosol] => 3.5 H+ [periplasm] + NAD+ [cytosol] + Ubiquinol-8 [cytosol]. NADH dehydrogenase (ubiquinone-8 & 3.5 protons), periplasmatic, no gene assigned.
- 2-Demethylmenaquinone 8 + H+ + NADH => 2-Demethylmenaquinol 8 + NAD+ in the cytosol. NADH dehydrogenase (demethylmenaquinone-8 & 0 protons) (EC 1.6.5.3), encoded by ACINNAV13_RS16045 or ACINNAV13_RS06750.
- 5 H+ + 3 NADH + Nitrite => 2 H2O + 3 NAD+ + Ammonium in the cytosol. nitrite Reductase (NADH) (EC 1.7.1.15), encoded by 903904.3.1885_49.peg or 903904.3.1886_49.peg.
- 5 H+ + 3 NADPH + Nitrite => 2 H2O + 3 NADP+ + Ammonium in the cytosol. Nitrite reductase (NADP) (EC 1.7.1.4), encoded by 903904.3.1885_49.peg or 903904.3.1886_49.peg.
- 4 H+ [cytosol] + Menaquinol 8 [cytosol] + 0.5 O2 [cytosol] => H2O [cytosol] + 4 H+ [periplasm] + Menaquinone 8 [cytosol]. Cytochrome oxidase, proton pump (Menaquinol), periplasmatic, no gene assigned.
- H+ + Menaquinone 8 + NADH => Menaquinol 8 + NAD+ in the cytosol. NADH dehydrogenase (menaquinone-8 & 0 protons) (EC 1.6.5.3), encoded by ACINNAV13_RS06750 or ACINNAV13_RS16045.
- 2 H+ [cytosol] + Menaquinol 8 [cytosol] + 0.5 O2 [cytosol] => H2O [cytosol] + 2 H+ [periplasm] + Menaquinone 8 [cytosol]. cytochrome oxidase bd (menaquinol-8: 2 protons), periplasmatic, no gene assigned.
- 0.0030965 10-Formyltetrahydrofolate + 0.0030965 2-Demethylmenaquinone 8 + 0.0030965 5-Methyltetrahydrofolate + 0.0030965 acyl carrier protein + 0.025011 Peptidoglycan polymer (n subunits) + 0.0030965 Adenosylcobalamin + 0.42793 L-alanine + 0.0030965 S-Adenosyl-L-methionine + 0.2467 L-arginine + 0.20083 L-asparagine + 0.20083 L-aspartate + 40.1102 ATP + 0.0030965 calcium(2+) + 0.0030965 Chloride + 0.010648 cardiolipin (tetraoctadecanoyl, n-C18:0) + 0.010648 cardiolipin (14-methyl-hexadecanoyl, anteiso-C17) + 0.010648 cardiolipin (15-methyl-hexadecanoyl, iso-C17) + 0.0030965 CoA + 0.0030965 Co2+ + 0.025011 core oligosaccharide lipid A + 0.084104 CTP + 0.0030965 Cu2+ + 0.076147 L-cysteine + 0.019579 dATP + 0.012465 dCTP + 0.012465 dGTP + DNA replication + 0.02504 dTDP-L-rhamnose + 0.019579 dTTP + 0.0030965 FAD + 0.0030965 Fe2+ + 0.0030965 Fe3+ + 0.21909 L-glutamine + 0.21909 L-glutamate + 0.50987 Glycine + 0.0030965 Reduced glutathione + 0.13541 GTP + 35.5403 H2O + 0.079264 L-histidine + 0.2418 L-isoleucine + 0.0030965 potassium + 0.02504 KDO(2)-lipid IV(A) with laurate + 0.37539 L-leucine + 0.28544 L-lysine + 0.1278 L-methionine + 0.0030965 magnesium + 0.0030965 Mn2+ + 0.0030965 Menaquinone 8 + 0.0030965 NAD+ + 0.0030965 NADP+ + 0.010648 phosphatidylethanolamine (dioctadecanoyl, n-C18:0) + 0.010648 Phosphatidylethanolamine (14-methyl-hexadecanoyl, anteiso-C17) + 0.010648 Phosphatidylethanolamine (15-methyl-hexadecanoyl, iso-C17) + 0.010648 Phosphatidylglycerol (dioctadecanoyl, n-C18:0) + 0.010648 Phosphatidylglycerol (14-methyl-hexadecanoyl, anteiso-C17) + 0.010648 Phosphatidylglycerol (15-methyl-hexadecanoyl, iso-C17) + 0.15452 L-phenylalanine + 0.0030965 Protoheme + 0.18435 L-proline + Protein biosynthesis + 0.0030965 Putrescine + 0.0030965 Pyridoxal 5-phosphate + 0.0030965 Ubiquinone-8 + 0.0030965 Riboflavin + RNA transcription + 0.17946 L-serine + 0.0030965 Siroheme + 0.0030965 sulfate + 0.0030965 Spermidine + 0.0030965 5,6,7,8-Tetrahydrofolate + 0.0030965 Thiamine diphosphate + 0.21107 L-threonine + 0.047202 L-tryptophan + 0.12068 L-tyrosine + 0.025011 Undecaprenyl diphosphate + 0.090832 UTP + 0.35223 L-valine + 0.0030965 Zinc => 0.025011 Peptidoglycan polymer (n-1 subunits) + 40 ADP + 0.0030965 apoprotein + Produced biomass + 0.0030965 Cobinamide + 0.0030965 5,6-Dimethylbenzimidazole + 40 H+ + 39.9969 phosphate + 0.48461 Diphosphate in the cytosol. bio1, no gene assigned.